1196166.3 (emmamglass/PATHGENN): Purine metabolism
Organism: Listeria monocytogenes serotype 1/2a str. 10-0813
74 reactions and 89 genes.
The model file names no subsystems; reactions are grouped by the subsystem or pathway that their identifiers have in BiGG, VMH, KEGG or MetaCyc, so a group may be only a fragment of its pathway.
The model names genes by KEGG entries, such as lmt:LMRG_00685. These are probably homologs, not this organism's own genes.

1. XTP pyrophosphohydrolase (rxn01962_c), EC 3.6.1.-, 3.6.1.19, 3.6.1.66
   XTP + H2O → XMP + PPi + 2 H+  (cytosol)
   Genes: lmt:LMRG_00685 or gct:GC56T3_0826 or ntr:B0W44_04475

2. IMP dehydrogenase (rxn27944_c), EC 1.1.1.205
   H2O + NAD + IMP ⇌ NADH + H+ + XMP  (cytosol)
   Genes: halp:DOS48_04445 or lmt:LMRG_02381 or lmo:lmo2758 or mif:Metin_1180

3. Xanthosine 5'-Phosphate Phosphohydrolase (rxn33762_c), EC 3.1.3.5
   H2O + XMP → Phosphate + Xanthosine  (cytosol)
   Genes: pdh:B9T62_01610 or pbut:DTO10_09525 or bih:BIP78_1623 or lmod:LMON_0129

4. Gmp Synthetase (rxn27919_c), EC 6.3.4.1, 6.3.5.2
   ATP + NH3 + XMP → PPi + AMP + 3 H+ + GMP  (cytosol)
   Genes: lpp:lpp2859 or lmt:LMRG_00558

5. 5'-AMP nucleotidase (rxn30908_c), EC 3.1.3.5
   H2O + GMP ⇌ Phosphate + Guanosine  (cytosol)
   Genes: pdh:B9T62_01610 or pbut:DTO10_09525 or bih:BIP78_1623 or lmod:LMON_0129

6. Guanylate Kinase (rxn32176_c), EC 2.7.4.8
   ATP + H+ + GMP ⇌ ADP + GDP  (cytosol)
   Genes: lmt:LMRG_00974

7. GMP synthase (rxn38134_c), EC 6.3.5.2
   H2O + ATP + L-Glutamine + XMP → PPi + AMP + L-Glutamate + 3 H+ + GMP  (cytosol)
   Genes: lpp:lpp2859 or lmt:LMRG_00558

8. GTP diphosphohydrolase (diphosphate-forming) (rxn33568_c), EC 3.6.1.19, 3.6.1.8
   GTP + H2O → GMP + PPi + 2 H+  (cytosol)
   Genes: lmt:LMRG_00685 or gct:GC56T3_0826 or ntr:B0W44_04475

9. Deoxyguanosine:orthophosphate ribosyltransferase (rxn01446_c), EC 2.4.2.1, 2.4.2.4
   Guanine + deoxyribose-1-phosphate → Deoxyguanosine + Phosphate  (cytosol)
   Genes: lmt:LMRG_01003 or lmo:lmo1953

10. dGTP triphosphohydrolase (rxn01352_c), EC 3.1.5.1
   H2O + dGTP ⇌ Triphosphate + Deoxyguanosine + H+  (cytosol)
   Genes: lmo:lmo2657

11. 2'-Deoxyguanosine 5'-diphosphate:oxidized-thioredoxin (rxn30429_c), EC 1.17.4.1
   GDP + trdrd ⇌ dGDP + H2O + trdox  (cytosol)
   Genes: lmo:lmo2155 or naa:Nps_03390 or lmo:lmo2154

12. dATP:pyruvate O2-phosphotransferase (rxn35430_c), EC 2.7.1.40
   Phosphoenolpyruvate + H+ + dGDP ⇌ Pyruvate + dGTP  (cytosol)
   Genes: lmo:lmo1570

13. GTP:pyruvate 2-O-phosphotransferase (rxn35442_c), EC 2.7.1.40
   GDP + Phosphoenolpyruvate + H+ ⇌ Pyruvate + GTP  (cytosol)
   Genes: lmo:lmo1570

14. dATP:pyruvate 2-O-phosphotransferase (rxn35439_c), EC 2.7.1.40
   Phosphoenolpyruvate + H+ + dADP ⇌ dATP + Pyruvate  (cytosol)
   Genes: lmo:lmo1570

15. Dadp Phosphotransferase (rxn31847_c), EC 2.7.4.6
   ATP + dADP ⇌ ADP + dATP  (cytosol)
   Genes: lmt:LMRG_01076

16. 2'-Deoxyguanosine 5'-triphosphate diphosphohydrolase (rxn32974_c), EC 3.6.1.-, 3.6.1.19
   dGTP + H2O → dGMP + PPi + 2 H+  (cytosol)
   Genes: lmt:LMRG_00685 or gct:GC56T3_0826 or ntr:B0W44_04475

17. 2'-Deoxyguanosine 5'-monophosphate phosphohydrolase (rxn32378_c), EC 3.1.3.5
   H2O + dGMP → Phosphate + Deoxyguanosine  (cytosol)
   Genes: pdh:B9T62_01610 or prq:CYG50_02685 or pbut:DTO10_09525 or bih:BIP78_1623 or lmod:LMON_0129

18. Dgmp Phosphotransferase (rxn32939_c), EC 2.7.4.12, 2.7.4.8
   ATP + H+ + dGMP ⇌ ADP + dGDP  (cytosol)
   Genes: lmt:LMRG_00974

19. Dgdp Phosphotransferase (rxn33383_c), EC 2.7.4.6
   ATP + dGDP ⇌ ADP + dGTP  (cytosol)
   Genes: lmt:LMRG_01076

20. 2'-Deoxyadenosine 5'-diphosphate:oxidized-thioredoxin (rxn30428_c), EC 1.17.4.1
   ADP + trdrd ⇌ dADP + H2O + trdox  (cytosol)
   Genes: lmo:lmo2155 or naa:Nps_03390 or lmo:lmo2154

21. Atp:Damp Phosphotransferase (rxn32473_c), EC 2.7.4.11, 2.7.4.3
   ATP + H+ + dAMP ⇌ ADP + dADP  (cytosol)
   Genes: lmo:lmo2611

22. Gtp Diphosphokinase (rxn33193_c), EC 2.7.6.5
   ATP + GTP ⇌ Guanosine 5'-triphosphate,3'-diphosphate + AMP + 2 H+  (cytosol)
   Genes: lmo:lmo0967 or lmo:lmo1523 or lmt:LMRG_02795

23. Guanosine-5'-Triphosphate,3'-Diphosphate Pyrophosphatase (rxn33412_c), EC 3.6.1.11, 3.6.1.40
   H2O + Guanosine 5'-triphosphate,3'-diphosphate → Phosphate + H+ + Guanosine 3',5'-bis(diphosphate)  (cytosol)
   Genes: tav:G4V39_10830

24. Guanosine-3',5'-bis(diphosphate) 3'-pyrophosphohydrolase (rxn33062_c), EC 3.1.7.2
   Guanosine 3',5'-bis(diphosphate) + H2O → PPi + GDP  (cytosol)
   Genes: lmo:lmo1523 or bmd:BMD_2402

25. 3.6.4.9-RXN (rxn38233_c), EC 3.6.1.15, 3.6.1.3, 3.6.1.5
   H2O + ATP → ADP + Phosphate + H+  (cytosol)
   Genes: mmet:MCMEM_1083 or cmq:B840_02390 or crn:CAR_c19150 or saf:SULAZ_1426 or aaxa:NCTC10138_00241 or lmo:lmo1853 or gps:C427_1952 or aft:BBF96_01750

26. 5'-Nucleotidase (rxn31973_c), EC 3.1.3.5
   H2O + AMP → Phosphate + Adenosine  (cytosol)
   Genes: pdh:B9T62_01610 or pbut:DTO10_09525 or bih:BIP78_1623 or lmod:LMON_0129

27. Purine Nucleoside Phosphorylase (rxn30188_c), EC 2.4.2.1
   Adenosine + Phosphate ⇌ Adenine + Ribose 1-phosphate  (cytosol)
   Genes: lmt:LMRG_01003 or lmo:lmo1953

28. Deoxyadenosine:orthophosphate ribosyltransferase (rxn01859_c), EC 2.4.2.1
   Adenine + deoxyribose-1-phosphate → Deoxyadenosine + Phosphate  (cytosol)
   Genes: lmt:LMRG_01003 or lmo:lmo1953

29. ATP:deoxyadenosine 5'-phosphotransferase (rxn01508_c), EC 2.7.1.76
   ATP + Deoxyadenosine ⇌ ADP + H+ + dAMP  (cytosol)
   Genes: ldl:LBU_1779

30. 2'-Deoxyadenosine 5'-monophosphate phosphohydrolase (rxn33474_c), EC 3.1.3.5
   dAMP + H2O → Phosphate + Deoxyadenosine  (cytosol)
   Genes: pdh:B9T62_01610 or prq:CYG50_02685 or pbut:DTO10_09525 or bih:BIP78_1623 or lmod:LMON_0129

31. Adenine aminohydrolase (rxn00926_c), EC 3.5.4.2
   H2O + H+ + Adenine ⇌ NH3 + HYXN  (cytosol)
   Genes: lmoc:LMOSLCC5850_1804

32. Inosine:Phosphate Alpha-D-Ribosyltransferase (rxn01358_c), EC 2.4.2.1, 2.4.2.15
   HYXN + Ribose 1-phosphate → Inosine + Phosphate  (cytosol)
   Genes: lmt:LMRG_01003 or lmo:lmo1953

33. 5'-AMP nucleotidase (rxn30907_c), EC 3.1.3.5, 3.1.3.99
   H2O + IMP ⇌ Phosphate + Inosine  (cytosol)
   Genes: pdh:B9T62_01610 or pbut:DTO10_09525 or bih:BIP78_1623 or lmod:LMON_0129

34. Deoxyinosine:orthophosphate ribosyltransferase (rxn01985_c), EC 2.4.2.1, 2.4.2.4
   HYXN + deoxyribose-1-phosphate → Deoxyinosine + Phosphate  (cytosol)
   Genes: lmt:LMRG_01003 or lmo:lmo1953

35. Hypoxanthine Phosphoribosyltransferase (rxn32969_c), EC 2.4.2.8
   PRPP + HYXN → PPi + H+ + IMP  (cytosol)
   Genes: lmt:LMRG_02641

36. ADENYLOSUCCINATE-SYNTHASE-RXN (rxn27686_c), EC 6.3.4.4
   GTP + L-Aspartate + IMP → Phosphate + GDP + 2 H+ + Adenylosuccinate  (cytosol)
   Genes: lmt:LMRG_02485

37. 6-N-(1,2-dicarboxyethyl)AMP AMP-lyase (rxn27708_c), EC 4.3.2.2
   Adenylosuccinate ⇌ AMP + Fumarate  (cytosol)
   Genes: lmt:LMRG_02498

38. 6-N-(1,2-Dicarboxyethyl)Amp Amp-Lyase (rxn35698_c), EC 4.3.2.2
   SAICAR ⇌ AICAR + Fumarate  (cytosol)
   Genes: lmt:LMRG_02498

39. 10-Formyltetrahydrofolate:5'-phosphoribosyl-5-amino-4- (rxn27692_c), EC 2.1.2.3
   10-Formyltetrahydrofolate + AICAR ⇌ FAICAR + Tetrahydrofolate  (cytosol)
   Genes: lmt:LMRG_02506

40. Phosphoribosylglycinamide Formyltransferase (rxn32750_c), EC 2.1.2.2
   10-Formyltetrahydrofolate + GAR ⇌ H+ + Tetrahydrofolate + N-Formyl-GAR  (cytosol)
   Genes: lmt:LMRG_02505

41. Phosphoribosylformylglycinamidine Synthase (rxn32174_c), EC 6.3.5.3
   H2O + ATP + L-Glutamine + N-Formyl-GAR → 5'-Phosphoribosylformylglycinamidine + ADP + Phosphate + L-Glutamate + H+  (cytosol)
   Genes: taci:TDSAC_1210 or hco:LOKO_01542 or tnr:Thena_1233

42. Phosphoribosylformylglycinamidine Cyclo-Ligase (rxn32851_c), EC 6.3.3.1
   ATP + 5'-Phosphoribosylformylglycinamidine ⇌ AIR + ADP + Phosphate + H+  (cytosol)
   Genes: lmt:LMRG_02504 or clt:CM240_2724 or ruk:A4V00_16220

43. 5-Amino-1-(5-Phospho-D-Ribosyl)Imidazole:Carbon-Dioxide Ligase (Adp-Forming) (rxn05114_c), EC 6.3.4.18
   ATP + H2CO3 + AIR → 5-phosphoribosyl-5-carboxyaminoimidazole + ADP + Phosphate + 2 H+  (cytosol)
   Genes: lmo:lmo1774

44. IMP 1,2-hydrolase (decyclizing) (rxn30710_c), EC 2.1.2.3, 3.5.4.10
   FAICAR → H2O + IMP  (cytosol)
   Genes: lmt:LMRG_02506

45. ADENPRIBOSYLTRAN-RXN (rxn38024_c), EC 2.4.2.7, 2.4.2.8
   PRPP + Adenine → PPi + AMP + H+  (cytosol)
   Genes: syf:Synpcc7942_2454 or lmo:lmo1524

46. Xanthosine:Orthophosphate Ribosyltransferase (rxn33382_c), EC 2.4.2.-, 2.4.2.1
   XAN + Ribose 1-phosphate → Xanthosine + Phosphate  (cytosol)
   Genes: lmt:LMRG_01003 or lmo:lmo1953

47. Purine Nucleoside Phosphorylase (rxn30189_c), EC 2.4.2.1, 2.4.2.15
   Guanine + Ribose 1-phosphate → Guanosine + Phosphate  (cytosol)
   Genes: lmt:LMRG_01003 or lmo:lmo1953

48. Xmp:Pyrophosphate Phosphoribosyltransferase (rxn33365_c), EC 2.4.2.22, 2.4.2.8
   PRPP + XAN → PPi + H+ + XMP  (cytosol)
   Genes: lmt:LMRG_02641 or lmt:LMRG_01032 or esg:EsVE80_15250

49. Diphosphate 5-Phospho-Alpha-D-Ribosyltransferase (rxn32386_c), EC 2.4.2.22, 2.4.2.7, 2.4.2.8
   PRPP + Guanine → PPi + H+ + GMP  (cytosol)
   Genes: lmt:LMRG_02641 or lmt:LMRG_01032 or syf:Synpcc7942_2454 or esg:EsVE80_15250 or lmo:lmo1524

50. Adp-Ribose Pyrophosphatase (rxn28560_c), EC 3.6.1.-, 3.6.1.13, 3.6.1.21
   ADPribose + H2O → AMP + 2 H+ + ribose-5-phosphate  (cytosol)
   Genes: lmo:lmo1965 or masy:DPH57_01655

51. Phosphoribosylaminoimidazole-Succinocarboxamide Synthetase (rxn37546_c), EC 6.3.2.6
   5'-Phosphoribosyl-4-carboxy-5-aminoimidazole + ATP + L-Aspartate → ADP + Phosphate + 2 H+ + SAICAR  (cytosol)
   Genes: lmt:LMRG_02499

52. ATP:IDP phosphotransferase (rxn33573_c), EC 2.7.4.6
   IDP + ATP ⇌ ADP + ITP  (cytosol)
   Genes: lmt:LMRG_01076

53. Inosine 5'-triphosphate pyrophosphohydrolase (rxn32148_c), EC 3.6.1.-, 3.6.1.19, 3.6.1.8
   ITP + H2O → IMP + PPi + 2 H+  (cytosol)
   Genes: lmt:LMRG_00685 or gct:GC56T3_0826 or ntr:B0W44_04475

54. ATP:ADP phosphatransferase (rxn14393_c)
   →
   Genes: lmt:LMRG_01076 Closed in the default model.

55. Gdp Phosphotransferase (rxn33024_c), EC 2.7.4.6
   ATP + GDP ⇌ ADP + GTP  (cytosol)
   Genes: lmt:LMRG_01076

56. Atp:Didp Phosphotransferase (rxn02517_c), EC 2.7.4.6
   dIDP + ATP ⇌ dITP + ADP  (cytosol)
   Genes: lmt:LMRG_01076

57. 2'-Deoxyinosine-5'-triphosphate pyrophosphohydrolase (rxn02518_c), EC 3.6.1.-, 3.6.1.19
   dITP + H2O → dIMP + PPi + 2 H+  (cytosol)
   Genes: lmt:LMRG_00685 or gct:GC56T3_0826 or ntr:B0W44_04475

58. Adenylate Cyclase, Nucleus (rxn35429_c), EC 4.6.1.1
   ATP → PPi + H+ + cAMP  (cytosol)
   Genes: cap:CLDAP_05270 or arp:NIES39_E02730 or bof:FQV39_14950 or apm:HIMB5_00008340 or lfs:HFV01_24045 or puv:PUV_17270 or teh:GKE56_07695 or lbo:LBWT_16550 or mlg:CWB41_11695 or aba:Acid345_2395 or ter:Tery_3412 or mmic:RN08_1798

59. Adenosine 3',5'-Phosphate 5'-Nucleotidohydrolase, Nucleus (rxn35432_c), EC 3.1.4.17, 3.1.4.53
   cAMP + H2O → AMP + H+  (cytosol)
   Genes: ccoh:SAMEA4530647_0482 or nic:DSQ20_08145 or halg:HUG10_17610 or fsy:FsymDg_3445

60. Guanylate Cyclase, Nucleus (rxn35443_c), EC 4.6.1.1, 4.6.1.2
   GTP → cGMP + PPi + H+  (cytosol)
   Genes: cap:CLDAP_05270 or arp:NIES39_E02730 or bof:FQV39_14950 or apm:HIMB5_00008340 or lfs:HFV01_24045 or puv:PUV_17270 or teh:GKE56_07695 or lbo:LBWT_16550 or mlg:CWB41_11695 or aba:Acid345_2395 or ter:Tery_3412 or mmic:RN08_1798

61. 5-carboxyamino-1-(5-phospho-D-ribosyl)imidazole carboxymutase (rxn05115_c), EC 5.4.99.18
   5'-Phosphoribosyl-4-carboxy-5-aminoimidazole → 5-phosphoribosyl-5-carboxyaminoimidazole + H+  (cytosol)
   Genes: lmo:lmo1775

62. Urate,Nadh:Oxygen Oxidoreductase (5-Hydroxyisourate Forming) (rxn16356_c), EC 1.14.13.113
   Urate + NADH + O2 + H+ → 5-Hydroxyisourate + H2O + NAD  (cytosol)
   Genes: kgy:EHF36_08190

63. Sulfate Adenylyltransferase (rxn33490_c), EC 2.7.7.4
   PPi + APS → ATP + Sulfate  (cytosol)
   Genes: pmob:HG718_01310 or bsk:BCA52141_I1379 or fer:FNB15_04195 or dvn:HQ394_03370 or rpe:RPE_1761 or nio:NITINOP_1277

64. Adenylylsulfate Kinase (rxn27688_c), EC 2.7.1.25
   ATP + APS ⇌ ADP + 3-phosphoadenylylsulfate + H+  (cytosol)
   Genes: pmob:HG718_01310 or bsk:BCA52141_I1379 or fer:FNB15_04195 or dvn:HQ394_03370 or rpe:RPE_1761 or nio:NITINOP_1277

65. 1-(5'-Phosphoribosyl)-5-Amino-4-Imidazolecarboxamide:Pyrophosphate Phosphoribosyltransferase (rxn03039_c), EC 2.4.2.7
   5-Amino-4-imidazolecarboxyamide + PRPP → AICAR + PPi + H+  (cytosol)
   Genes: syf:Synpcc7942_2454 or lmo:lmo1524

66. ATP:carbamate phosphotransferase (rxn37674_c), EC 2.7.2.2
   ADP + 2 H+ + Carbamoylphosphate → ATP + CO2 + NH3  (cytosol)
   Genes: lmo:lmo0039

67. APS:ATP adenylyltransferase (rxn35431_c), EC 2.7.7.53
   ATP + APS → AppppA + Sulfate + H+  (cytosol)
   Genes: mmal:CKJ54_13250

68. Bis(5'-Nucleosyl)-Tetraphosphatase (Symmetrical) (rxn35438_c), EC 3.6.1.41
   H2O + AppppA ⇌ 2 ADP  (cytosol)
   Genes: asw:CVS48_18750

69. ADP:ATP adenylyltransferase (rxn35428_c), EC 2.7.7.53
   ATP + ADP → Phosphate + H+ + AppppA  (cytosol)
   Genes: mmal:CKJ54_13250

70. Bis(5'-Adenosyl)-Triphosphatase (rxn35437_c), EC 3.6.1.29
   ApppA + H2O → ADP + AMP + H+  (cytosol)
   Genes: kdi:Krodi_0287

71. Adenylokinase (rxn27685_c), EC 2.7.4.3
   ATP + AMP + H+ ⇌ 2 ADP  (cytosol)
   Genes: lmo:lmo2611

72. Glutamine Ribosylpyrophosphate 5-Phosphate Amidotransferase (rxn28100_c), EC 2.4.2.14
   H2O + L-Glutamine + PRPP → 5-Phosphoribosylamine + PPi + L-Glutamate + H+  (cytosol)
   Genes: lmn:LM5578_1968

73. Phosphoribosylglycinamide Synthetase (rxn27916_c), EC 6.3.4.13
   ATP + Glycine + 5-Phosphoribosylamine → ADP + Phosphate + H+ + GAR  (cytosol)
   Genes: lmt:LMRG_02507

74. Allantoate deiminase (rxn33359_c), EC 3.5.3.9
   Allantoate + H2O + 2 H+ ⇌ Ureidoglycine + CO2 + NH3  (cytosol)
   Genes: lmt:LMRG_00219